Exchange and demand reactions in Clostridium botulinum A str ATCC 3502
Subsystem of EMBL GEMs Clostridium botulinum A str ATCC 3502, a genome-scale metabolic model of Clostridium botulinum A str ATCC 3502. It holds 156 reactions.

Boundary reactions, extracellular space, both ways: D-Glucose; H2O; H+; 2 Hydroxymethyl phenol; 2-Phosphoglycolate; L-Leucine; 3-Oxoadipate; 4-Hydroxybenzaldehyde; 4-Hydroxybenzoate; L-Alanine; 4-Hydroxy-L-threonine; Chloride; L-Arabinose; 4-Aminobutanoate; Acetoacetate; Acetaldehyde; N-Acetyl-D-glucosamine; Acetate; Phosphate; Riboflavin; Ammonium; Adenine; Agmatine; L-Malate; D-Alanyl-D-alanine; D-Alanine; L-Glutamine; Glycine; L-Serine; L-Threonine; L-Arginine; Allantoin; Cys-Gly; Maltose; D Arabinose; Fe3+; Arbutin; L-Lysine; Ornithine; Arsenite; Arsenate; Potassium; L-Proline; Cellobiose; Methanol; Alpha Methyl D glucoside; Beta Methylglucoside; R R 2 3 Butanediol; Butyrate (n-C4:0); Benzaldehyde; Benzoate; Calcium; 1,5-Diaminopentane; Magnesium; Mn2+; Co2+; Zinc; Succinate; Formate; Oxalate; CO2; Carbon monoxide; Cytosine; Cu2+; Cu+; O2; L-Glutamate; Cytidine; Decanoate (n-C10:0); Deoxycytidine; 2-Dehydro-3-deoxy-D-gluconate; D-Lactate; Deoxyribose; D-Serine; Ethanolamine; Ethanol; H2; Fe2+; Enterochelin; Fe-enterobactin; Folate; D-Fructose; Fumarate; Sn-Glycero-3-phosphoethanolamine; Galactitol; D-Glucosamine; D-Gluconate; D-Glucuronate; Glycerol 3-phosphate; Glycine betaine; Glycerol; Guanine; Hydrogen sulfide; Protoheme; L-Histidine; 4-Hydroxyphenylacetate; Hydroquinone; Hypoxanthine; Hexanoate (n-C6:0); Taurine; L-Isoleucine; L-alanine-L-glutamate; D-Mannose; Two linked disacharide pentapeptide murein units (uncrosslinked, middle of chain); Two disacharide linked murein units, pentapeptide crosslinked tetrapeptide (A2pm->D-ala) (middle of chain); Two disacharide linked murein units, pentapeptide corsslinked tripeptide (A2pm->A2pm) (middle of chain); Three linked disacharide pentapeptide murein units (uncrosslinked, middle of chain); Three disacharide linked murein units (pentapeptide crosslinked tetrapeptide (A2pm->D-ala) tetrapeptide corsslinked tetrapeptide (A2pm->D-ala)) (middle of chain); Two disacharide linked murein units, tetrapeptide corsslinked tetrapeptide (A2pm->D-ala) (middle of chain); Three disacharide linked murein units (tetrapeptide crosslinked tetrapeptide (A2pm->D-ala) & tetrapeptide corsslinked tetrapeptide (A2pm->D-ala)) (middle of chain); Two linked disacharide pentapeptide and tetrapeptide murein units (uncrosslinked, middle of chain); Two linked disacharide tetrapeptide murein units (uncrosslinked, middle of chain); Two linked disacharide tetrapeptide and tripeptide murein units (uncrosslinked, middle of chain); Two linked disacharide pentapeptide and tripeptide murein units (uncrosslinked, middle of chain); L-Methionine; L methionine R oxide; Molybdate; Undecaprenyl-diphospho-N-acetylmuramoyl-(N-acetylglucosamine)-L-ala-D-glu-meso-2,6-diaminopimeloyl-D-ala-D-ala; Undecaprenyl diphosphate; Nitrous oxide; Nitrite; Nitrate; Nitric oxide; Uridine; Undecaprenyl diphosphate galactose-rhamnose-mannose-abequose-acetyl; Octanoate (n-C8:0); L Ornithine; Phenylacetic acid; (R)-Pantothenate; Propionate (n-C3:0); Putrescine; Pyruvate; Sulfate; Urate; L-Tryptophan; L-Valine; Spermidine; Salmochelin-S4-Fe-III; Salmochelin-S4; Salicin; D-Sorbitol; Sulfite; Sulfur; Sucrose; Thymidine; Toluene; Trehalose; Undecaprenyl phosphate; Uracil; Xanthine.
Boundary reactions, cytosol, leaves the system: 4-Hydroxy-benzyl alcohol; 5'-deoxyribose; 4-hydroxy-5-methyl-3(2H)-furanone; Lipoate (protein bound); Molybdopterin cytosine dinucleotide; Siroheme.